Pyrimidine metabolism in Helicobacter pylori (strain PeCan4)
Subsystem of Path2Models BMID000000140440, a genome-scale metabolic model of Helicobacter pylori (strain PeCan4). It holds 50 reactions and 53 genes.
The model assigns no subsystems; reactions are grouped by the KEGG pathway of their KEGG reaction, so a group may be only a fragment of its pathway. Arrows are two-way because the pipeline did not curate directions.

- UDP + ADP ⇌ ATP + UMP(2-) in the intracellular. ATP:UMP phosphotransferase (EC 2.7.4.14, 2.7.4.22, 2.7.4.25, 2.7.4.4), encoded by HPPC_03930 or MetaCyc_GH9T_760_MONOMER. KEGG R00158.
- H2O + UMP(2-) ⇌ uridine + phosphate in the intracellular. Uridine 5'-monophosphate phosphohydrolase (EC 3.1.3.1, 3.1.3.2, 3.1.3.25, 3.1.3.31, 3.1.3.5, 3.1.4.16), encoded by HPPC_04685. KEGG R00963.
- H(+) + uridine + GTP ⇌ H(+) + GDP(2-) + UMP(2-) in the intracellular. GTP:uridine 5'-phosphotransferase (EC 2.7.1.48), no gene assigned. KEGG R00968.
- H(+) + cytidine + GTP ⇌ H(+) + GDP(2-) + CMP in the intracellular. GTP:cytidine 5'-phosphotransferase (EC 2.7.1.-, 2.7.1.48), no gene assigned. KEGG R00517.
- H(+) + orotidine 5'-phosphate(3-) ⇌ CO(2) + UMP(2-) in the intracellular. orotidine-5'-phosphate carboxy-lyase (UMP-forming) (EC 4.1.1.23), encoded by HPPC_00025 or MetaCyc_GH9T_5_MONOMER. KEGG R00965.
- H(+) + ADP + UMP(2-) ⇌ uridine + ATP in the intracellular. ATP:uridine 5'-phosphotransferase (EC 2.7.1.48), no gene assigned. KEGG R00964.
- uridine + phosphate ⇌ uracil + alpha-D-ribose 1-phosphate(2-) in the intracellular. Uridine:phosphate alpha-D-ribosyltransferase (EC 2.4.2.2, 2.4.2.3), no gene assigned. KEGG R01876.
- 2'-deoxyuridine + phosphate ⇌ uracil + 2-deoxy-alpha-D-ribose 1-phosphate(2-) in the intracellular. deoxyuridine:orthophosphate 2-deoxy-D-ribosyltransferase (EC 2.4.2.1, 2.4.2.2, 2.4.2.23, 2.4.2.4), encoded by HPPC_05755. KEGG R02484.
- thymidine + phosphate ⇌ thymine + 2-deoxy-alpha-D-ribose 1-phosphate(2-) in the intracellular. thymidine:phosphate deoxy-alpha-D-ribosyltransferase (EC 2.4.2.2, 2.4.2.4), no gene assigned. KEGG R01570.
- H(+) + H2O + cytosine ⇌ NH4(+) + uracil in the intracellular. Cytosine aminohydrolase (EC 3.5.4.1), no gene assigned. KEGG R00974.
- H(+) + H2O + CTP(3-) ⇌ UTP (3-) + NH4(+) in the intracellular. CTP aminohydrolase (EC 3.5.4.13), encoded by HPPC_05255. KEGG R00568.
- 2 H(+) + CTP(3-) + ADP + phosphate ⇌ UTP (3-) + NH4(+) + ATP in the intracellular. UTP:ammonia ligase (ADP-forming) (EC 6.3.4.2), encoded by HPPC_01750. KEGG R00571.
- H(+) + H2O + dCTP(3-) ⇌ NH4(+) + dUTP(3-) in the intracellular. dCTP aminohydrolase (EC 3.5.4.13, 3.5.4.14), encoded by HPPC_05255 or MetaCyc_GH9T_1025_MONOMER. KEGG R02325.
- H2O + dUTP(3-) ⇌ H(+) + diphosphate(3-) + dUMP in the intracellular. dUTP nucleotidohydrolase (EC 3.6.1.19, 3.6.1.23), encoded by HPPC_04370 or MetaCyc_GH9T_845_MONOMER. KEGG R02100.
- H(+) + (6R)-5,10-methylenetetrahydrofolate + dUMP + NADPH ⇌ dTMP + NADP(+) + (6S)-5,6,7,8-tetrahydrofolate in the intracellular. 5,10-methylenetetrahydrofolate,NADPH:dUMP C-methyltransferase (EC 2.1.1.148), encoded by HPPC_07505 or MetaCyc_GH9T_1486_MONOMER. KEGG R06613.
- dTDP + ADP ⇌ dTMP + ATP in the intracellular. ATP:dTMP phosphotransferase (EC 2.7.4.12, 2.7.4.9), encoded by HPPC_07225 or MetaCyc_GH9T_1429_MONOMER. KEGG R02094.
- H2O + dTMP ⇌ thymidine + phosphate in the intracellular. Thymidylate 5'-phosphohydrolase (EC 3.1.3.35, 3.1.3.5), encoded by HPPC_04685. KEGG R01569.
- H(+) + dTMP + ADP ⇌ ATP + thymidine in the intracellular. ATP:thymidine 5'-phosphotransferase (EC 2.7.1.21), no gene assigned. KEGG R01567.
- (6R)-5,10-methylenetetrahydrofolate + dUMP ⇌ dTMP + dihydrofolate(2-) in the intracellular. 5,10-Methylenetetrahydrofolate:dUMP C-methyltransferase (EC 2.1.1.45), no gene assigned. KEGG R02101.
- H(+) + thioredoxin disulfide + NADPH ⇌ thioredoxin + NADP(+) in the intracellular. NADPH:oxidized-thioredoxin oxidoreductase (EC 1.6.4.5, 1.8.1.9), encoded by HPPC_04175 or HPPC_05670 or MetaCyc_GH9T_809_MONOMER or MetaCyc_GH9T_1109_MONOMER. KEGG R02016.
- thioredoxin + UDP ⇌ thioredoxin disulfide + H2O + dUDP in the intracellular. 2'-Deoxyuridine 5'-diphosphate:oxidized-thioredoxin 2'-oxidoreductase (EC 1.17.4.1), encoded by HPPC_03395 or HPPC_05290 or MetaCyc_GH9T_656_MONOMER or MetaCyc_GH9T_1033_MONOMER. KEGG R02018.
- H(+) + ATP + dUDP ⇌ dUTP(3-) + ADP in the intracellular. ATP:dUDP phosphotransferase (EC 2.7.4.6), encoded by HPPC_00990 or MetaCyc_GH9T_189_MONOMER. KEGG R02331.
- dUDP + ADP ⇌ dUMP + ATP in the intracellular. ATP:dUMP phosphotransferase (EC 2.7.4.14, 2.7.4.22, 2.7.4.25, 2.7.4.4, 2.7.4.9, 2.7.4.-), encoded by HPPC_07225. KEGG R02098.
- thioredoxin + CDP ⇌ thioredoxin disulfide + H2O + dCDP in the intracellular. 2'-Deoxycytidine diphosphate:oxidized-thioredoxin 2'-oxidoreductase (EC 1.17.4.1), encoded by HPPC_03395 or HPPC_05290. KEGG R02024.
- H(+) + ATP + dCDP ⇌ dCTP(3-) + ADP in the intracellular. ATP:dCDP phosphotransferase (EC 2.7.4.6), encoded by HPPC_00990 or MetaCyc_GH9T_189_MONOMER. KEGG R02326.
- diphosphate(3-) + DNA ⇌ dCTP(3-) + DNA in the intracellular. Deoxycytidine triphosphate:DNA deoxynucleotidyltransferase (DNA-directed) (EC 2.7.7.7), encoded by HPPC_02145 or HPPC_02465 or HPPC_03625 or HPPC_06015 or HPPC_06125 or HPPC_07135 or HPPC_07195 or HPPC_07605. KEGG R00377.
- diphosphate(3-) + DNA ⇌ dTTP(3-) + DNA in the intracellular. deoxythymidine triphosphate:DNA deoxynucleotidyltransferase (DNA-directed) (EC 2.7.7.7), encoded by HPPC_02145 or HPPC_02465 or HPPC_03625 or HPPC_06015 or HPPC_06125 or HPPC_07135 or HPPC_07195 or HPPC_07605. KEGG R00378.
- H(+) + dTDP + ATP ⇌ dTTP(3-) + ADP in the intracellular. ATP:dTDP phosphotransferase (EC 2.7.4.6), encoded by HPPC_00990 or MetaCyc_GH9T_189_MONOMER. KEGG R02093.
- orotate + 5-phosphoribosyl diphosphate ⇌ diphosphate(3-) + orotidine 5'-phosphate(3-) in the intracellular. Orotidine-5'-phosphate:diphosphate phospho-alpha-D-ribosyl-transferase (EC 2.4.2.10), encoded by HPPC_06180 or MetaCyc_GH9T_1217_MONOMER. KEGG R01870.
- diphosphate(3-) + A 3'-phosphopolynucleotide ⇌ UTP (3-) + A 3'-phosphopolynucleotide in the intracellular. UTP:RNA uridylyltransferase (EC 2.7.7.48, 2.7.7.52, 2.7.7.6), encoded by HPPC_03925 or HPPC_05845 or HPPC_06360. KEGG R00443.
- UDP + A 3'-phosphopolynucleotide ⇌ A 3'-phosphopolynucleotide + phosphate in the intracellular. polyribonucleotide:phosphate uridylyltransferase (EC 2.7.7.8), encoded by HPPC_05935. KEGG R00438.
- A 3'-phosphopolynucleotide + CTP(3-) ⇌ diphosphate(3-) + A 3'-phosphopolynucleotide in the intracellular. CTP:RNA cytidylyltransferase (DNA-directed) (EC 2.7.7.48, 2.7.7.6), encoded by HPPC_03925 or HPPC_05845 or HPPC_06360. KEGG R00442.
- CDP + A 3'-phosphopolynucleotide ⇌ A 3'-phosphopolynucleotide + phosphate in the intracellular. polyribonucleotide:phosphate cytidylyltransferase (EC 2.7.7.8), encoded by HPPC_05935. KEGG R00440.
- uracil + 5-phosphoribosyl diphosphate ⇌ diphosphate(3-) + UMP(2-) in the intracellular. UMP:diphosphate phospho-alpha-D-ribosyltransferase (EC 2.4.2.9), no gene assigned. KEGG R00966.
- H(+) + UDP + ATP ⇌ UTP (3-) + ADP in the intracellular. ATP:UDP phosphotransferase (EC 2.7.4.6), encoded by HPPC_00990. KEGG R00156.
- 2 H(+) + CTP(3-) + ADP + L-glutamate + phosphate ⇌ UTP (3-) + H2O + ATP + L-glutamine zwitterion in the intracellular. UTP:L-glutamine amido-ligase (ADP-forming) (EC 6.3.4.2), encoded by HPPC_01750 or MetaCyc_GH9T_340_MONOMER. KEGG R00573.
- H2O + 2 ATP + L-glutamine zwitterion + bicarbonate ⇌ 2 H(+) + carbamoyl phosphate(2-) + 2 ADP + L-glutamate + phosphate in the intracellular. hydrogen-carbonate:L-glutamine amido-ligase (ADP-forming, carbamate-phosphorylating) (EC 6.3.5.5), encoded by HPPC_04630 or HPPC_06050 or MetaCyc_GH9T_899_MONOMER or MetaCyc_GH9T_1193_MONOMER. KEGG R00575.
- H(+) + N-carbamoyl-L-aspartate(2-) + phosphate ⇌ carbamoyl phosphate(2-) + L-aspartate(1-) in the intracellular. carbamoyl-phosphate:L-aspartate carbamoyltransferase (EC 2.1.3.2), encoded by HPPC_01840 or MetaCyc_GH9T_356_MONOMER. KEGG R01397.
- H(+) + H2O + cytidine ⇌ NH4(+) + uridine in the intracellular. Cytidine aminohydrolase (EC 3.5.4.5), no gene assigned. KEGG R01878.
- orotate + succinate(2-) ⇌ (S)-dihydroorotate + fumarate(2-) in the intracellular. (S)-dihydroorotate:fumarate oxidoreductase (EC 1.3.98.1), encoded by HPPC_02200 or MetaCyc_GH9T_429_MONOMER. KEGG R01867.
- H2O + (S)-dihydroorotate ⇌ H(+) + N-carbamoyl-L-aspartate(2-) in the intracellular. (S)-dihydroorotate amidohydrolase (EC 3.5.2.3), encoded by HPPC_01350 or HPPC_02880 or MetaCyc_GH9T_261_MONOMER or MetaCyc_GH9T_561_MONOMER. KEGG R01993.
- orotate + a quinol ⇌ a quinone + (S)-dihydroorotate in the intracellular. (S)-dihydroorotate:quinone oxidoreductase (EC 1.3.5.2), encoded by HPPC_02200. KEGG R01868.
- H(+) + NADH(2-) + orotate ⇌ (S)-dihydroorotate + NAD(+) in the intracellular. (S)-dihydroorotate:NAD+ oxidoreductase (EC 1.3.1.14, 1.3.3.2, 1.3.99.11), encoded by HPPC_02200 or MetaCyc_GH9T_429_MONOMER. KEGG R01869.
- H(+) + CDP + ATP ⇌ CTP(3-) + ADP in the intracellular. ATP:CDP phosphotransferase (EC 2.7.4.3, 2.7.4.6), encoded by HPPC_00990 or MetaCyc_GH9T_189_MONOMER. KEGG R00570.
- H2O + CMP ⇌ cytidine + phosphate in the intracellular. Cytidine-5'-monophosphate phosphohydrolase (EC 3.1.3.1, 3.1.3.2, 3.1.3.5), encoded by HPPC_04685. KEGG R00511.
- H(+) + CMP + ADP ⇌ ATP + cytidine in the intracellular. ATP:cytidine 5'-phosphotransferase (EC 2.7.1.-, 2.7.1.48, 2.7.1.76), no gene assigned. KEGG R00513.
- H2O + dCMP(2-) ⇌ 2'-deoxycytidine + phosphate in the intracellular. 2'-Deoxycytidine 5'-monophosphate phosphohydrolase (EC 3.1.3.-, 3.1.3.5), encoded by HPPC_04685. KEGG R01664.
- H2O + 2',3'-cyclic UMP ⇌ H(+) + 3'-UMP in the intracellular. 2',3'-Cyclic UMP 3'-nucleotidohydrolase (EC 3.1.4.16), encoded by HPPC_00530. KEGG R03538.
- H2O + 2',3'-cyclic CMP ⇌ H(+) + 3'-CMP in the intracellular. 2',3'-Cyclic CMP 3'-nucleotidohydrolase (EC 3.1.4.16), encoded by HPPC_00530. KEGG R03929.
- CDP + ADP ⇌ ATP + CMP in the intracellular. ATP:CMP phosphotransferase (EC 2.7.4.14, 2.7.4.25, 2.7.4.3), no gene assigned. KEGG R00512.